Amino sugar and nucleotide sugar metabolism in Mycobacterium bovis (strain BCG / Pasteur 1173P2)
Subsystem of Path2Models BMID000000140720, a genome-scale metabolic model of Mycobacterium bovis (strain BCG / Pasteur 1173P2). It holds 27 reactions and 48 genes.
The model assigns no subsystems; reactions are grouped by the KEGG pathway of their KEGG reaction, so a group may be only a fragment of its pathway. Arrows are two-way because the pipeline did not curate directions.

1. GDP-mannose 4,6-hydro-lyase (GDP-4-dehydro-6-deoxy-D-mannose-forming), EC 4.2.1.47
   H2O + GDP-4-dehydro-6-deoxy-alpha-D-mannose(2-) <=> GDP-alpha-D-mannose  (intracellular)
   Genes: BCG_0145 or MetaCyc_GJW7_151_MONOMER
   KEGG R00888

2. GTP:alpha-D-mannose-1-phosphate guanylyltransferase, EC 2.7.7.13
   H(+) + GTP + alpha-D-mannose 1-phosphate(2-) <=> diphosphate(3-) + GDP-alpha-D-mannose  (intracellular)
   Genes: BCG_3293c or MetaCyc_GJW7_3337_MONOMER
   KEGG R00885

3. GDP:D-mannose-1-phosphate guanylyltransferase, EC 2.7.7.22
   H(+) + GDP-alpha-D-mannose + phosphate <=> H(+) + GDP(2-) + alpha-D-mannose 1-phosphate(2-)  (intracellular)
   Genes: BCG_3293c or MetaCyc_GJW7_3337_MONOMER
   KEGG R00883

4. D-mannose 6-phosphate 1,6-phosphomutase, EC 5.4.2.8
   alpha-D-mannose 1-phosphate(2-) <=> D-mannopyranose 6-phosphate(2-)  (intracellular)
   Genes: BCG_3286c or BCG_3373 or MetaCyc_GJW7_3330_MONOMER or MetaCyc_GJW7_3416_MONOMER
   KEGG R01818

5. D-mannose-6-phosphate aldose-ketose-isomerase, EC 5.3.1.8
   beta-D-fructofuranose 6-phosphate(2-) <=> D-mannopyranose 6-phosphate(2-)  (intracellular)
   Genes: BCG_3284c or MetaCyc_GJW7_3328_MONOMER
   KEGG R00772, R01819

6. UTP:alpha-D-glucose-1-phosphate uridylyltransferase, EC 2.7.7.9
   H(+) + diphosphate(3-) + UDP-D-glucose(2-) <=> H(+) + UTP (3-) + alpha-D-glucose 1-phosphate(2-)  (intracellular)
   Genes: BCG_1048 or MetaCyc_GJW7_1065_MONOMER
   KEGG R00289

7. alpha-D-Glucose 1-phosphate 1,6-phosphomutase, EC 5.4.2.10, 5.4.2.2, 5.4.2.5, 5.4.2.6, 5.4.2.8
   alpha-D-glucose 6-phosphate(2-) <=> alpha-D-glucose 1-phosphate(2-)  (intracellular)
   Genes: BCG_3093c or MetaCyc_GJW7_3135_MONOMER
   KEGG R00959

8. UDP-glucose:alpha-D-galactose-1-phosphate uridylyltransferase, EC 2.7.7.12
   alpha-D-galactose 1-phosphate(2-) + UDP-D-glucose(2-) <=> alpha-D-glucose 1-phosphate(2-) + UDP-alpha-D-galactose  (intracellular)
   Genes: BCG_0665
   KEGG R00955

9. ATP:alpha-D-glucose-1-phosphate adenylyltransferase, EC 2.7.7.27
   H(+) + ATP + alpha-D-glucose 1-phosphate(2-) <=> diphosphate(3-) + ADP-D-glucose  (intracellular)
   Genes: BCG_1273 or MetaCyc_GJW7_1293_MONOMER
   KEGG R00948

10. UTP:N-acetyl-alpha-D-glucosamine-1-phosphate uridylyltransferase, EC 2.7.7.23
   H(+) + diphosphate(3-) + UDP-N-acetyl-alpha-D-glucosamine(2-) <=> H(+) + UTP (3-) + N-acetyl-alpha-D-glucosamine 1-phosphate(2-)  (intracellular)
   Genes: BCG_1075c or MetaCyc_GJW7_1093_MONOMER
   KEGG R00416

11. Acetyl-CoA:D-glucosamine-1-phosphate N-acetyltransferase, EC 2.3.1.157
   H(+) + CoA + N-acetyl-alpha-D-glucosamine 1-phosphate(2-) <=> acetyl-CoA(4-) + alpha-D-glucosamine 1-phosphate(1-)  (intracellular)
   Genes: BCG_1075c or MetaCyc_GJW7_1093_MONOMER
   KEGG R05332

12. acetyl-CoA:D-glucosamine-6-phosphate N-acetyltransferase, EC 2.3.1.4
   H(+) + CoA + N-acetyl-D-glucosamine 6-phosphate <=> acetyl-CoA(4-) + 2-ammonio-2-deoxy-D-glucopyranose 6-phosphate(1-)  (intracellular)
   Genes: BCG_3402
   KEGG R02058

13. L-glutamine:D-fructose-6-phosphate isomerase (deaminating), EC 2.6.1.16
   L-glutamine zwitterion + beta-D-fructofuranose 6-phosphate(2-) <=> 2-ammonio-2-deoxy-D-glucopyranose 6-phosphate(1-) + L-glutamate  (intracellular)
   Genes: BCG_3502c or BCG_1212c or MetaCyc_GJW7_3545_MONOMER
   KEGG R00768

14. N-Acetyl-D-glucosamine-6-phosphate amidohydrolase, EC 3.5.1.25
   H2O + N-acetyl-D-glucosamine 6-phosphate <=> acetate + 2-ammonio-2-deoxy-D-glucopyranose 6-phosphate(1-)  (intracellular)
   Genes: BCG_3402 or MetaCyc_GJW7_3445_MONOMER
   KEGG R02059

15. D-Glucosamine 1-phosphate 1,6-phosphomutase, EC 5.4.2.10, 5.4.2.2
   alpha-D-glucosamine 1-phosphate(1-) <=> 2-ammonio-2-deoxy-D-glucopyranose 6-phosphate(1-)  (intracellular)
   Genes: BCG_3507c or MetaCyc_GJW7_3550_MONOMER
   KEGG R02060

16. D-glucosamine-6-phosphate aminohydrolase (ketol isomerizing), EC 3.5.99.6
   H2O + 2-ammonio-2-deoxy-D-glucopyranose 6-phosphate(1-) <=> NH4(+) + beta-D-fructofuranose 6-phosphate(2-)  (intracellular)
   Genes: BCG_1212c or BCG_3502c or MetaCyc_GJW7_1531_MONOMER
   KEGG R00765

17. alpha-D-Glucose 6-phosphate ketol-isomerase, EC 5.3.1.9
   beta-D-fructofuranose 6-phosphate(2-) <=> alpha-D-glucose 6-phosphate(2-)  (intracellular)
   Genes: BCG_1000c or MetaCyc_GJW7_1016_MONOMER
   KEGG R02740

18. ATP:alpha-D-glucose 6-phosphotransferase, EC 2.7.1.1, 2.7.1.2
   H(+) + alpha-D-glucose 6-phosphate(2-) + ADP <=> ATP + alpha-D-glucose  (intracellular)
   Genes: BCG_0699 or BCG_2715
   KEGG R01786

19. Polyphosphate:D-glucose 6-phosphotransferase, EC 2.7.1.63
   an oligophosphate + alpha-D-glucose <=> an oligophosphate + alpha-D-glucose 6-phosphate(2-)  (intracellular)
   Genes: BCG_2715 or BCG_0699
   KEGG R02189

20. UTP:alpha-D-galactose-1-phosphate uridylyltransferase, EC 2.7.7.10
   H(+) + diphosphate(3-) + UDP-alpha-D-galactose <=> H(+) + UTP (3-) + alpha-D-galactose 1-phosphate(2-)  (intracellular)
   Genes: BCG_0665 or MetaCyc_GJW7_672_MONOMER
   KEGG R00502

21. ATP:D-galactose 1-phosphotransferase, EC 2.7.1.6
   H(+) + alpha-D-galactose 1-phosphate(2-) + ADP <=> ATP + D-galactopyranose  (intracellular)
   Genes: BCG_0666
   KEGG R01092

22. UDP-glucose 4-epimerase, EC 5.1.3.2
   UDP-D-glucose(2-) <=> UDP-alpha-D-galactose  (intracellular)
   Genes: BCG_0544 or BCG_0580 or BCG_0858c or BCG_3692c or MetaCyc_GJW7_550_MONOMER or MetaCyc_GJW7_586_MONOMER or MetaCyc_GJW7_869_MONOMER or MetaCyc_GJW7_3735_MONOMER
   KEGG R00291

23. Phosphoenolpyruvate:UDP-N-acetyl-D-glucosamine 1-carboxyvinyl-transferase, EC 2.5.1.7
   UDP-N-acetyl-alpha-D-glucosamine(2-) + phosphoenolpyruvate <=> UDP-N-acetyl-3-O-(1-carboxylatovinyl)-alpha-D-glucosamine + phosphate  (intracellular)
   Genes: BCG_1376 or MetaCyc_GJW7_1397_MONOMER
   KEGG R00660

24. UDP-N-acetylmuramate:NADP+ oxidoreductase, EC 1.1.1.158
   H(+) + NADH(2-) + UDP-N-acetyl-3-O-(1-carboxylatovinyl)-alpha-D-glucosamine <=> UDP-N-acetyl-alpha-D-muramate + NAD(+)  (intracellular)
   Genes: BCG_0523
   KEGG R03191

25. UDP-glucose:NAD+ 6-oxidoreductase, EC 1.1.1.22
   H2O + UDP-D-glucose(2-) + 2 NAD(+) <=> 3 H(+) + 2 NADH(2-) + UDP-alpha-D-glucuronate(3-)  (intracellular)
   Genes: BCG_0362 or MetaCyc_GJW7_368_MONOMER
   KEGG R00286

26. UDP-N-acetylmuramate:NADP+ oxidoreductase, EC 1.1.1.158
   H(+) + UDP-N-acetyl-3-O-(1-carboxylatovinyl)-alpha-D-glucosamine + NADPH <=> NADP(+) + UDP-N-acetyl-alpha-D-muramate  (intracellular)
   Genes: BCG_0523 or MetaCyc_GJW7_529_MONOMER
   KEGG R03192

27. chitobiose N-acetylglucosaminohydrolase, EC 3.2.1.52
   N,N'-diacetylchitobiose + H2O <=> 2 N-acetyl-D-glucosamine  (intracellular)
   Genes: BCG_0275
   KEGG R00022, R06141